One subsystem of BmicrotiRI (maureencarey/paradigm), a genome-scale metabolic model of an organism or community that the file does not name: 68 reactions and 30 genes.
The model file names no subsystems; reactions are grouped by the subsystem or pathway that their identifiers have in BiGG, VMH, KEGG or MetaCyc, so a group may be only a fragment of its pathway.

- ATP + CDP -> ADP + CTP in the cytosol. Nucleoside-diphosphate kinase (ATP:CDP) (EC 2.7.4.6), encoded by BMR1_02g03405-t32_1-p1 or BMR1_03g01215-t32_1-p1.
- CTP + Reduced thioredoxin -> DCTP + H2O + Oxidized thioredoxin in the cytosol. Ribonucleoside triphosphate reductase  CTP (EC 1.17.4.2), encoded by BMR1_03g02466-t32_1-p1.
- AMP + H2O -> Adenosine + Phosphate in the cytosol. 5'-nucleotidase (AMP) (EC 3.1.3.5), encoded by BmR1_04g09940-t32_1-p1.
- Adenosine + ATP -> ADP + AMP + H+ in the cytosol. Adenosine kinase (EC 2.7.1.20, 2.7.1.74), encoded by BMR1_03g00610-t32_1-p1 or BMR1_03g01215-t32_1-p1.
- Adenosine + Phosphate -> Adenine + Alpha-D-Ribose 1-phosphate in the cytosol. Purine-nucleoside phosphorylase (Adenosine) (EC 2.4.2.1), encoded by BmR1_04g08870-t32_1-p1.
- ADP + Glutaredoxin (reduced) -> DADP + Glutaredoxin (oxidized) + H2O in the cytosol. Ribonucleoside-diphosphate reductase (ADP) (glutaredoxin), encoded by BMR1_02g02145-t32_1-p1 or BMR1_03g02100-t32_1-p1 or BMR1_03g03545-t32_1-p1.
- ATP + DADP -> ADP + DATP in the cytosol. Nucleoside-diphosphate kinase (ATP:dADP) (EC 2.7.4.6), encoded by BMR1_02g03405-t32_1-p1 or BMR1_03g01215-t32_1-p1.
- GDP + Glutaredoxin (reduced) -> DGDP + Glutaredoxin (oxidized) + H2O in the cytosol. Ribonucleoside-diphosphate reductase (GDP) (glutaredoxin), encoded by BMR1_02g02145-t32_1-p1 or BMR1_03g02100-t32_1-p1 or BMR1_03g03545-t32_1-p1.
- ATP + DGDP -> ADP + DGTP in the cytosol. Nucleoside-diphosphate kinase (ATP:dGDP) (EC 2.7.4.6), encoded by BMR1_02g03405-t32_1-p1 or BMR1_03g01215-t32_1-p1.
- DGTP + H2O -> DGMP + H+ + Diphosphate in the cytosol. Nucleoside triphosphate pyrophosphorylase (dgtp) (EC 3.6.1.9, 3.6.1.-, 3.6.1.19), encoded by BmR1_04g05230-t32_1-p1.
- DGMP + H2O -> Deoxyguanosine + Phosphate in the cytosol. 5'-nucleotidase (dGMP) (EC 3.1.3.89, 3.1.3.5), encoded by BmR1_04g09940-t32_1-p1.
- Deoxyguanosine + Phosphate -> 2-Deoxy-D-ribose 1-phosphate + Guanine in the cytosol. Purine-nucleoside phosphorylase (Deoxyguanosine) (EC 2.4.2.4, 2.4.2.1), encoded by BmR1_04g08870-t32_1-p1.
- ATP + DGMP -> ADP + DGDP in the cytosol. Deoxyguanylate kinase (dGMP:ATP) (EC 2.7.4.13, 2.7.4.12, 2.7.4.8), encoded by BMR1_02g02825-t32_1-p1.
- CDP + Reduced thioredoxin -> DCDP + H2O + Oxidized thioredoxin in the cytosol. Ribonucleoside-diphosphate reductase (CDP) (EC 1.17.4.1), encoded by (BMR1_03g02466-t32_1-p1 and BMR1_03g03475-t32_1-p1 and BmR1_04g05880-t32_1-p1) or (BMR1_03g03475-t32_1-p1 and BmR1_04g05880-t32_1-p1) or (BmR1_04g05880-t32_1-p1 and BmR1_04g07072-t32_1-p1) or BMR1_03g01656-t32_1-p1 or BmR1_04g05880-t32_1-p1 or BmR1_04g07072-t32_1-p1.
- ATP + DCDP -> ADP + DCTP in the cytosol. Nucleoside-diphosphate kinase (ATP:dCDP) (EC 2.7.4.6), encoded by BMR1_02g03405-t32_1-p1 or BMR1_03g01215-t32_1-p1.
- CDP + Glutaredoxin (reduced) -> DCDP + Glutaredoxin (oxidized) + H2O in the cytosol. Ribonucleoside-diphosphate reductase (CDP) (glutaredoxin), encoded by BMR1_02g02145-t32_1-p1 or BMR1_03g02100-t32_1-p1 or BMR1_03g03545-t32_1-p1.
- Glutaredoxin (reduced) + UDP -> DUDP + Glutaredoxin (oxidized) + H2O in the cytosol. Ribonucleoside-diphosphate reductase (UDP) (glutaredoxin), encoded by BMR1_02g02145-t32_1-p1 or BMR1_03g02100-t32_1-p1 or BMR1_03g03545-t32_1-p1.
- ATP + DUDP -> ADP + DUTP in the cytosol. Nucleoside-diphosphate kinase (ATP:dUDP) (EC 2.7.4.6), encoded by BMR1_02g03405-t32_1-p1 or BMR1_03g01215-t32_1-p1.
- DUTP + H2O -> DUMP + H+ + Diphosphate in the cytosol. DUTP diphosphatase (EC 3.6.1.23, 3.6.1.9, 3.6.1.-), encoded by BMR1_02g01220-t32_1-p1 or BmR1_04g05230-t32_1-p1.
- DUMP + H2O -> Deoxyuridine + Phosphate in the cytosol. 5'-nucleotidase (dUMP) (EC 3.1.3.89, 3.1.3.5), encoded by BmR1_04g09940-t32_1-p1.
- Deoxyuridine + Phosphate -> 2-Deoxy-D-ribose 1-phosphate + Uracil in the cytosol. Deoxyuridine phosphorylase (EC 2.4.2.4, 2.4.2.2, 2.4.2.1, 2.4.2.3), encoded by BmR1_04g08870-t32_1-p1.
- ATP + DUMP -> ADP + DUDP in the cytosol. Uridylate kinase (dUMP) (EC 2.7.4.9, 2.7.4.13, 2.7.4.4), encoded by BMR1_03g03055-t32_1-p1.
- DUMP + 5,10-Methylenetetrahydrofolate -> 7,8-Dihydrofolate + DTMP in the cytosol. Thymidylate synthase (EC 2.1.1.45), encoded by BMR1_02g03680-t32_1-p1.
- DTMP + H2O -> Phosphate + Thymidine in the cytosol. 5'-nucleotidase (dTMP) (EC 3.1.3.35, 3.1.3.89, 3.1.3.5), encoded by BmR1_04g09940-t32_1-p1.
- ATP + Thymidine -> ADP + DTMP + H+ in the cytosol. Thymidine kinase (ATP:thymidine) (EC 2.7.1.21, 2.7.1.145), encoded by BMR1_03g03055-t32_1-p1.
- ATP + DTMP -> ADP + DTDP in the cytosol. DTMP kinase (EC 2.7.4.9, 2.7.4.13, 2.7.4.12), encoded by BMR1_03g03055-t32_1-p1.
- ATP + DTDP -> ADP + DTTP in the cytosol. Nucleoside-diphosphate kinase (ATP:dTDP) (EC 2.7.4.6), encoded by BMR1_02g03405-t32_1-p1 or BMR1_03g01215-t32_1-p1.
- ATP + Reduced thioredoxin -> DATP + H2O + Oxidized thioredoxin in the cytosol. Ribonucleoside triphosphate reductase  ATP (EC 1.17.4.2), encoded by BMR1_03g02466-t32_1-p1.
- GTP + Reduced thioredoxin -> DGTP + H2O + Oxidized thioredoxin in the cytosol. Ribonucleoside triphosphate reductase  GTP (EC 1.17.4.2), encoded by BMR1_03g02466-t32_1-p1.
- CDP + H+ + Phosphoenolpyruvate -> CTP + Pyruvate in the cytosol. Pyruvate kinase(4) (EC 2.7.1.40), encoded by BMR1_01G02635-t32_1-p1.
- ATP + DAMP -> ADP + DADP in the cytosol. Deoxyadenylate kinase (EC 2.7.4.11, 2.7.4.3, 2.7.4.13), encoded by (BMR1_03g01215-t32_1-p1 and BMR1_03g01215-t32_1-p1) or BMR1_03g00610-t32_1-p1 or BMR1_03g01215-t32_1-p1.
- GTP -> 3',5'-Cyclic GMP + Diphosphate in the cytosol. Guanylate cyclase (EC 4.6.1.2, 4.6.1.1), encoded by BMR1_01G00630-t32_1-p1.
- 3',5'-Cyclic GMP + H2O -> GMP + H+ in the cytosol. 3',5'-cyclic-nucleotide phosphodiesterase (EC 3.1.4.35, 3.1.4.17), encoded by BMR1_03g01065-t32_1-p1.
- ATP + GMP -> ADP + GDP in the cytosol. Guanylate kinase (GMP:ATP) (EC 2.7.4.8), encoded by BMR1_02g02825-t32_1-p1.
- DITP(4-) + H2O -> DIMP C10H12N4O7P + H+ + Diphosphate in the cytosol. Nucleoside triphosphate pyrophosphorylase (ditp) (EC 3.6.1.66, 3.6.1.-), encoded by BmR1_04g05230-t32_1-p1.
- H2O + XTP -> H+ + Diphosphate + Xanthosine 5'-phosphate in the cytosol. Nucleoside triphosphate pyrophosphorylase (xtp) (EC 3.6.1.66, 3.6.1.-), encoded by BmR1_04g05230-t32_1-p1.
- H2O + Xanthosine 5'-phosphate -> Phosphate + Xanthosine in the cytosol. 5'-nucleotidase (XMP) (EC 3.1.3.5), encoded by BmR1_04g09940-t32_1-p1.
- Phosphate + Xanthosine -> Alpha-D-Ribose 1-phosphate + Xanthine in the cytosol. Purine-nucleoside phosphorylase (Xanthosine) (EC 2.4.2.1, 2.4.2.-), encoded by BmR1_04g08870-t32_1-p1.
- Deoxyinosine + Phosphate -> 2-Deoxy-D-ribose 1-phosphate + Hypoxanthine in the cytosol. Purine-nucleoside phosphorylase (Deoxyinosine) (EC 2.4.2.4, 2.4.2.1), encoded by BmR1_04g08870-t32_1-p1.
- AMP + GTP -> ADP + GDP in the cytosol. Adentylate kinase (GTP) (EC 2.7.4.10, 2.7.4.4), encoded by BMR1_03g00610-t32_1-p1 or BMR1_03g01215-t32_1-p1.
- ATP -> CAMP + Diphosphate in the cytosol. Adenylate cyclase (EC 4.6.1.1), encoded by BMR1_01G00630-t32_1-p1 or BMR1_03g00165-t32_1-p1 or BmR1_04g07620-t32_1-p1.
- CAMP + H2O -> AMP + H+ in the cytosol. 3',5'-cyclic-nucleotide phosphodiesterase (EC 3.1.4.53, 3.1.4.17), encoded by BMR1_03g01065-t32_1-p1 or BMR1_03g02245-t32_1-p1.
- AMP + H2O -> Adenine + Alpha-D-Ribose 5-phosphate in the cytosol. AMP nucleosidase (EC 3.2.2.4), encoded by BmR1_04g08855-t32_1-p1.
- 2 ATP + H+ -> P1,P4-Bis(5'-adenosyl) tetraphosphate + Diphosphate in the cytosol. Ap4A synthetase (EC 2.7.7), encoded by BMR1_02g02910-t32_1-p1 or BmR1_04g05175-t32_1-p1.
- Cytosine + H2O + H+ -> Ammonium + Uracil in the cytosol. Cytosine deaminase (EC 3.5.4.1), encoded by BmR1_04g09620-t32_1-p1.
- ATP + GDP -> ADP + GTP in the cytosol. Nucleoside-diphosphate kinase (ATP:GDP) (EC 2.7.4.6), encoded by BMR1_02g03405-t32_1-p1 or BMR1_03g01215-t32_1-p1.
- ATP + UDP -> ADP + UTP in the cytosol. Nucleoside-diphosphate kinase (ATP:UDP) (EC 2.7.4.6), encoded by BMR1_02g03405-t32_1-p1 or BMR1_03g01215-t32_1-p1.
- Reduced thioredoxin + UTP -> DUTP + H2O + Oxidized thioredoxin in the cytosol. Ribonucleoside triphosphate reductase  UTP (EC 1.17.4.2), encoded by BMR1_03g02466-t32_1-p1.
- H2O + UTP -> H+ + Diphosphate + UMP in the cytosol. Nucleoside triphosphate pyrophosphorylase (utp) (EC 3.6.1.8, 3.6.1.9), encoded by BmR1_04g05230-t32_1-p1.
- H2O + UMP -> Phosphate + Uridine in the cytosol. 5'-nucleotidase (UMP) (EC 3.1.3.5), encoded by BmR1_04g09940-t32_1-p1.
- ATP + H+ + Nicotinate D-ribonucleotide -> Deamino-NAD+ + Diphosphate in the cytosol. Nicotinate-nucleotide adenylyltransferase (EC 2.7.7.1, 2.7.7.18), encoded by BmR1_04g05715-t32_1-p1.
- CMP + H2O -> Cytidine + Phosphate in the cytosol. 5'-nucleotidase (CMP) (EC 3.1.3.91, 3.1.3.5), encoded by BmR1_04g09940-t32_1-p1.
- DAMP + H2O -> Deoxyadenosine + Phosphate in the cytosol. 5'-nucleotidase (dAMP) (EC 3.1.3.89, 3.1.3.5), encoded by BmR1_04g09940-t32_1-p1.
- Deoxyadenosine + Phosphate -> 2-Deoxy-D-ribose 1-phosphate + Adenine in the cytosol. Purine-nucleoside phosphorylase (Deoxyadenosine) (EC 2.4.2.1), encoded by BmR1_04g08870-t32_1-p1.
- Guanosine + Phosphate -> Guanine + Alpha-D-Ribose 1-phosphate in the cytosol. Purine-nucleoside phosphorylase (Guanosine) (EC 2.4.2.1, 2.4.2.15), encoded by BmR1_04g08870-t32_1-p1.
- GDP + Reduced thioredoxin -> DGDP + H2O + Oxidized thioredoxin in the cytosol. Ribonucleoside-diphosphate reductase (GDP) (EC 1.17.4.1), encoded by (BMR1_03g02466-t32_1-p1 and BMR1_03g03475-t32_1-p1 and BmR1_04g05880-t32_1-p1) or (BMR1_03g03475-t32_1-p1 and BmR1_04g05880-t32_1-p1) or (BmR1_04g05880-t32_1-p1 and BmR1_04g07072-t32_1-p1) or BMR1_03g01656-t32_1-p1 or BmR1_04g05880-t32_1-p1 or BmR1_04g07072-t32_1-p1.
- AMP + ATP -> 2 ADP in the cytosol. Adenylate kinase (EC 2.7.4.3), encoded by BMR1_03g00610-t32_1-p1 or BMR1_03g01215-t32_1-p1.
- AMP + ITP -> ADP + IDP in the cytosol. Adentylate kinase (ITP), encoded by BMR1_03g00610-t32_1-p1 or BMR1_03g01215-t32_1-p1.
- DCMP + H2O -> Deoxycytidine + Phosphate in the cytosol. 5'-nucleotidase (dCMP) (EC 3.1.3.89, 3.1.3.5), encoded by BmR1_04g09940-t32_1-p1.
- GTP + H2O -> GMP + H+ + Diphosphate in the cytosol. Nucleoside triphosphate pyrophosphorylase (gtp) (EC 3.6.1.8, 3.6.1.9, 3.6.1.-), encoded by BmR1_04g05230-t32_1-p1.
- H2O + ITP -> H+ + IMP + Diphosphate in the cytosol. Nucleoside triphosphate pyrophosphorylase (itp) (EC 3.6.1.8, 3.6.1.9, 3.6.1.-), encoded by BmR1_04g05230-t32_1-p1.
- H2O + IMP -> Inosine + Phosphate in the cytosol. 5'-nucleotidase (IMP) (EC 3.1.3.99, 3.1.3.5), encoded by BmR1_04g09940-t32_1-p1.
- Inosine + Phosphate -> Hypoxanthine + Alpha-D-Ribose 1-phosphate in the cytosol. Purine-nucleoside phosphorylase (Inosine) (EC 2.4.2.1, 2.4.2.15), encoded by BmR1_04g08870-t32_1-p1.
- ADP + Reduced thioredoxin -> DADP + H2O + Oxidized thioredoxin in the cytosol. Ribonucleoside-diphosphate reductase (ADP) (EC 1.17.4.1), encoded by (BMR1_03g02466-t32_1-p1 and BMR1_03g03475-t32_1-p1 and BmR1_04g05880-t32_1-p1) or (BMR1_03g03475-t32_1-p1 and BmR1_04g05880-t32_1-p1) or (BmR1_04g05880-t32_1-p1 and BmR1_04g07072-t32_1-p1) or BMR1_03g01656-t32_1-p1 or BmR1_04g05880-t32_1-p1 or BmR1_04g07072-t32_1-p1.
- Reduced thioredoxin + UDP -> DUDP + H2O + Oxidized thioredoxin in the cytosol. Ribonucleoside-diphosphate reductase (UDP) (EC 1.17.4.1), encoded by (BMR1_03g02466-t32_1-p1 and BMR1_03g03475-t32_1-p1 and BmR1_04g05880-t32_1-p1) or (BMR1_03g03475-t32_1-p1 and BmR1_04g05880-t32_1-p1) or (BmR1_04g05880-t32_1-p1 and BmR1_04g07072-t32_1-p1) or BMR1_03g01656-t32_1-p1 or BmR1_04g05880-t32_1-p1 or BmR1_04g07072-t32_1-p1.
- H+ + Phosphoenolpyruvate + UDP -> Pyruvate + UTP in the cytosol. Pyruvate kinase(2) (EC 2.7.1.40), encoded by BMR1_01G02635-t32_1-p1.
- GDP + H+ + Phosphoenolpyruvate -> GTP + Pyruvate in the cytosol. Pyruvate kinase(3) (EC 2.7.1.40), encoded by BMR1_01G02635-t32_1-p1 or BmR1_04g06405-t32_1-p1.
- GDP + H2O -> GMP + H+ + Phosphate in the cytosol. Nucleoside diphosphatase  GDP (EC 3.6.1.42, 3.6.1.5, 3.6.1.6), no gene assigned.

Subsystem: Nucleotide Salvage Pathway